Lipoic acid metabolism in Burkholderia cenocepacia (strain AU 1054)
Subsystem of Path2Models BMID000000141218, a genome-scale metabolic model of Burkholderia cenocepacia (strain AU 1054). It holds 4 reactions and 3 genes.
The model assigns no subsystems; reactions are grouped by the KEGG pathway of their KEGG reaction, so a group may be only a fragment of its pathway. Arrows are two-way because the pipeline did not curate directions.

1. protein N6-(octanoyl)lysine:sulfur sulfurtransferase, EC 2.8.1.8
   2 5'-deoxyadenosine + 2 L-methionine zwitterion + a [lipoyl-carrier protein] N6-lipoyl-L-lysine ⇌ 2 S-adenosyl-L-methionine + Protein N6-(octanoyl)lysine + 2 a sulfur acceptor  (intracellular)
   Genes: Bcen_2272 or Bcen_6243

2. octanoyl-[acp]:protein N6-octanoyltransferase, EC 2.3.1.181
   apoprotein + octanoyl-[acyl-carrier protein] ⇌ Protein N6-(octanoyl)lysine + holo-[acyl-carrier protein]  (intracellular)
   Genes: Bcen_2273

3. lipoyl-[acp]:protein N6-lipoyltransferase, EC 2.3.1.181
   holo-[acyl-carrier protein] + a [lipoyl-carrier protein] N6-lipoyl-L-lysine ⇌ Lipoyl-[acp] + apoprotein  (intracellular)
   Genes: Bcen_2273

4. octanoyl-[acp]:sulfur sulfurtransferase, EC 2.8.1.8
   2 5'-deoxyadenosine + 2 L-methionine zwitterion + Lipoyl-[acp] ⇌ 2 S-adenosyl-L-methionine + 2 a sulfur acceptor + octanoyl-[acyl-carrier protein]  (intracellular)
   Genes: Bcen_2272 or Bcen_6243